Folate biosynthesis in an organism or community that the file does not name
Subsystem of allOutput (diCenzo-GC/S_meliloti_pSymA_swapping), a genome-scale metabolic model of an organism or community that the file does not name. It holds 13 reactions and 10 genes.
The model file names no subsystems; reactions are grouped by the subsystem or pathway that their identifiers have in BiGG, VMH, KEGG or MetaCyc, so a group may be only a fragment of its pathway.

reaction | equation | compartment | EC | gene rule | PMID
GTP 7,8-8,9-dihydrolase | H2O + GTP => Formamidopyrimidine nucleoside triphosphate | cytosol | 3.5.4.16 | smc01005 | -
Formamidopyrimidine nucleoside triphosphate 7,8-8,9-dihydrolase | H2O + Formamidopyrimidine nucleoside triphosphate <=> H+ + 2,5-Diaminopyrimidine nucleoside triphosphate + Formate | cytosol | 3.5.4.16 | smc01005 | -
GTP 7,8-8,9-dihydrolase | 2,5-Diaminopyrimidine nucleoside triphosphate <=> 2,5-Diamino-6-(5'-triphosphoryl-3',4'-trihydroxy-2'-oxopentyl)- amino-4-oxopyrimidine | cytosol | 3.5.4.16 | smc01005 | -
2-Amino-4-hydroxy-6-(erythro-1,2,3-trihydroxypropyl) | 2,5-Diamino-6-(5'-triphosphoryl-3',4'-trihydroxy-2'-oxopentyl)- amino-4-oxopyrimidine => H2O + 7,8-Dihydroneopterin 3'-triphosphate | cytosol | 3.5.4.16 | smc01005 | -
2-Amino-4-hydroxy-6-(erythro-1,2,3-trihydroxypropyl) | 3 H2O + 7,8-Dihydroneopterin 3'-triphosphate => 3 H+ + 3 Phosphate + Dihydroneopterin | cytosol | 3.1.3.1 | smc01907 or smc03108 | -
2-Amino-4-hydroxy-6-(D-erythro-1,2,3-trihydroxypropyl)-7,8- | Dihydroneopterin <=> 6-hydroxymethyl dihydropterin + Glycolaldehyde | cytosol | 4.1.2.25 | smc00463 | -
2-Amino-4-hydroxy-6-hydroxymethyl-7,8-dihydropteridine:4- | ABEE + 6-hydroxymethyl dihydropterin <=> H2O + Dihydropteroate | cytosol | 2.5.1.15 | smc00462 | -
7,8-dihydropteroate:L-glutamate ligase (ADP-forming) | ATP + L-Glutamate + Dihydropteroate => H+ + ADP + Phosphate + Dihydrofolate | cytosol | 6.3.2.12, 6.3.2.17 | smc02763 and smc02763 | -
ATP:2-amino-4-hydroxy-6-hydroxymethyl-7,8-dihydropteridine | ATP + 6-hydroxymethyl dihydropterin <=> AMP + 2-Amino-4-hydroxy-6-hydroxymethyl-7-8-dihydropteridinediphosphate | cytosol | 2.7.6.3 | smc00465 | -
2-Amino-4-hydroxy-6-hydroxymethyl-7,8-dihydropteridine- | ABEE + 2-Amino-4-hydroxy-6-hydroxymethyl-7-8-dihydropteridinediphosphate => PPi + Dihydropteroate | cytosol | 2.5.1.15 | smc00462 | -
chorismate:L-glutamine aminotransferase | L-Glutamine + Chorismate <=> L-Glutamate + ADC | cytosol | 2.6.1.85 | smc04013 or smc02725 or smc02725 | -
Tetrahydrofolate:L-glutamate gamma-ligase (ADP-forming) | ATP + L-Glutamate + Tetrahydrofolate => H+ + ADP + Phosphate + THF-L-glutamate | cytosol | 6.3.2.17 | smc02763 and smc02763 | -
4-amino-4-deoxychorismate pyruvate-lyase | ADC => H+ + Pyruvate + ABEE | cytosol | 4.1.3.38 | smc04014 | -